One subsystem of ModelinRefCondition_fad_c (bgoli/cbmpy-dev), a genome-scale metabolic model of an organism or community that the file does not name: 7 reactions.
The model file names no subsystems; reactions are grouped by the subsystem or pathway that their identifiers have in BiGG, VMH, KEGG or MetaCyc, so a group may be only a fragment of its pathway.

reaction | equation | compartment | EC | gene rule | PMID
1,4-dihydroxy-2-naphthoate phytyltransferase | 2 Oxidized ferredoxin + Phytyl diphosphate + 1,4-Dihydroxy-2-naphthoate -> H+ + CO2 + Diphosphate + 2 Reduced ferredoxin + Demethylphylloquinone | cytosol | - | - | -
homogenitisate phytyltransferase | H+ + Homogentisate + Phytyl diphosphate -> CO2 + Diphosphate + 2-Methyl-6-phytylquinol | cytosol | 2.5.1.115 | - | -
tocopherol cyclase (d) | 2-Methyl-6-phytylquinol -> delta-Tocopherol | cytosol | 5.5.1.24 | - | -
tocopherol O-methyltransferase(2) | S-Adenosyl-L-methionine + delta-Tocopherol <-> H+ + S-Adenosyl-L-homocysteine + beta-Tocopherol | cytosol | 2.1.1.95 | - | -
2-methyl-6-phytylbenzoquinone methyltransferase | S-Adenosyl-L-methionine + 2-Methyl-6-phytylquinol <-> H+ + S-Adenosyl-L-homocysteine + 2,3-Dimethyl-5-phytylquinol | cytosol | 2.1.1.295 | - | -
tocopherol cyclase (g) | 2,3-Dimethyl-5-phytylquinol <-> gamma-Tocopherol | cytosol | 5.5.1.24 | - | -
tocopherol O-methyltransferase | S-Adenosyl-L-methionine + gamma-Tocopherol <-> H+ + S-Adenosyl-L-homocysteine + alpha-Tocopherol | cytosol | 2.1.1.95 | - | -

Subsystem: Ubiquinone and other pterpenoids biosynthesis